Organism: Saccharomyces cerevisiae
Category: Metabolic

Description:
The biosynthesis of cardiolipin (CL) begins in the endoplasmic reticulum. Glycerone phosphate interacts with an NADPH resulting in the release of NADP and glycerol 3-phosphate. Glycerol 3-phosphate reacts with glycerol-3-phosphate O-acyltransferase resulting in the release of 1-acyl-sn-glycerol 3-phosphate (lysophosphatidic acid or LysoPA). The resulting compound reacts with an acyl-CoA via lysophosphatidate acyltransferase, resulting in the release of a phosphatidic acid (PA or 1,2-diacyl-sn-glycerol 3-phosphate). Phosphatidic acid is transported to the mitochondrial outer membrane. Once in, it gets transported into the mitochondrial inner membrane. The phosphatidic acid reacts with cytidine triphosphate through a phosphatidate cytidyltransferase resulting in the release of a CDP-diacylglycerol (CDP-DG). The resulting compound reacts with a glycerol 3-phosphate through a CDP-diacylglycerol-glycerol-3-phosphate 3-phosphatidyltransferase resulting in the release of cytidine monophosphate and phosphatidylglycerophosphate (PGP). PGP reacts with phosphatidylglycerophosphatase GEP4 resulting in the release of phosphatidylglycerol (PG). PG reacts with a CDP-DG through a cardiolipin synthase resulting in the release of CL and cytidine monophosphate. Cardiolipin remodelling begins with the removal of an acyl chain to form 1-monolysocardiolipin (1-MLCL) via the lipase Cld1p. This is followed by the enzyme Taz1p transferring an acyl chain from a phospholipid (e.g. phosphatidylcholine) to reform cardiolipin.

Reactions:
1. Hydrogen Ion + Glycerone phosphate + NADPH => NADP + Glycerol 3-phosphate
2. (2E)-Hexadecenoyl-CoA + Glycerol 3-phosphate => Coenzyme A + 1-palmitoylglycerol 3-phosphate; catalyst: Glycerol-3-phosphate O-acyltransferase (GPT2, SCT1)
3. Palmityl-CoA + 1-palmitoylglycerol 3-phosphate => Coenzyme A + PA(14:0/15:0); catalyst: oleoyl-CoA: lysophosphatidate acyltransferase (LOA1, ALE1, TGL4, SLC1, TGL5)
4. Transport: PA(14:0/15:0) [Mitochondrial Outer Membrane] => PA(14:0/15:0) [Inner Membrane]; transporter: Ups1/Mdm35p heterodimer (UPS1, MDM35)
5. Transport: PA(14:0/15:0) [Endoplasmic Reticulum] => PA(14:0/15:0) [Mitochondrial Outer Membrane]; transporter: ERMES COMPLEX (MMM1, MDM12, MDM10, MDM34)
6. Cytidine triphosphate + PA(14:0/15:0) + Hydrogen Ion => CDP-DG(14:0/15:0) + Pyrophosphate; catalyst: Phosphatidate cytidylyltransferase (CDS1, TAM41); EC 2.7.7.41
7. CDP-DG(14:0/15:0) + Glycerol 3-phosphate => Cytidine monophosphate + Hydrogen Ion + PGP(14:0/15:0); catalyst: CDP-diacylglycerol--glycerol-3-phosphate 3-phosphatidyltransferase (PGS1); EC 2.7.8.5
8. Water + PGP(14:0/15:0) => PG(14:0/15:0) + Phosphate; catalyst: Phosphatidylglycerophosphatase GEP4, mitochondrial (GEP4); EC 3.1.3.27
9. PG(14:0/15:0) + CDP-DG(15:0/22:0) => Cytidine monophosphate + CL(14:0/15:0/15:0/22:0) + Hydrogen Ion; catalyst: Cardiolipin synthase (CMP-forming) (CRD1); EC 2.7.8.41
10. CL(14:0/15:0/15:0/22:0) => CL(14:0/15:0/15:0/22:0) (the change is not specified)
11. CL(14:0/15:0/15:0/22:0) => 1-MLCL(0:0/15:0/15:0/22:0); catalyst: lipase Cldp1 (CENPK1137D_3078)
12. 1-MLCL(0:0/15:0/15:0/22:0) => 2-MLCL(15:0/15:0/22:0/0:0)
13. 2-MLCL(15:0/15:0/22:0/0:0) => 2-MLCL(15:0/15:0/22:0/0:0) (the change is not specified)
14. 2-MLCL(15:0/15:0/22:0/0:0) => CL(14:0/15:0/15:0/22:0); catalyst: transacylase Taz1p (CENPK1137D_1833)

Proteins:
Glycerol-3-phosphate O-acyltransferase 2 (GPT2, P36148); Glycerol-3-phosphate O-acyltransferase 1 (SCT1, P32784); acyl-CoA:lyso-phospholipid acyltransferase (ALE1, Q08548); Probable 1-acyl-sn-glycerol-3-phosphate acyltransferase (SLC1, P33333); Lipase 4 (TGL4, P36165); Lysophosphatidic acid:oleoyl-CoA acyltransferase 1 (LOA1, Q06508); Lipase 5 (TGL5, Q12043); CDP-diacylglycerol--glycerol-3-phosphate 3-phosphatidyltransferase (PGS1, P25578); Phosphatidate cytidylyltransferase, mitochondrial (TAM41, P53230); Phosphatidylglycerophosphatase GEP4, mitochondrial (GEP4, P38812); Protein UPS1, mitochondrial (UPS1, Q05776); Mitochondrial distribution and morphology protein 34 (MDM34, P53083); Phosphatidate cytidylyltransferase (CDS1, P38221); Mitochondrial distribution and morphology protein 35 (MDM35, O60200); Maintenance of mitochondrial morphology protein 1 (MMM1, P41800); Mitochondrial distribution and morphology protein 10 (MDM10, P18409); Mitochondrial distribution and morphology protein 12 (MDM12, Q92328); Cardiolipin synthase (CMP-forming) (CRD1, Q07560); lipase Cldp1 (CENPK1137D_3078, N1P9W4); transacylase Taz1p (CENPK1137D_1833, N1NWI7)

Metabolites:
(2E)-Hexadecenoyl-CoA; 1-MLCL(0:0/15:0/15:0/22:0); 1-palmitoylglycerol 3-phosphate; 2-MLCL(15:0/15:0/22:0/0:0); CDP-DG(14:0/15:0); CDP-DG(15:0/22:0); CL(14:0/15:0/15:0/22:0); Coenzyme A; Cytidine monophosphate; Cytidine triphosphate; Glycerol 3-phosphate; Glycerone phosphate; Hydrogen Ion; NADP; NADPH; PA(14:0/15:0); PG(14:0/15:0); PGP(14:0/15:0); Palmityl-CoA; Phosphate; Pyrophosphate; Water

Pathway: Cardiolipin Biosynthesis CL(14:0/15:0/15:0/22:0) (SMP0007824, PW008682)